Organism: Rattus norvegicus
Category: Metabolic

Description:
A triglyceride (TG, triacylglycerol, TAG, or triacylglyceride) is an ester derived from glycerol and three fatty acids. Triglycerides are the main constituents of body fat in humans and other animals, as well as vegetable fat. They are also present in the blood to enable the bidirectional transference of adipose fat and blood glucose from the liver, and are a major component of human skin oils (Wikipedia). De novo biosynthesis of triglycerides is also known as the phosphatidic acid pathway, and it is mainly associated with the liver and adipose tissue. All membrane-localized enzymes are coloured dark green in the image. First, dihydroxyacetone phosphate (or glycerone phosphate) from glycolysis is used by the cytosolic enzyme glycerol-3-phosphate dehydrogenase [NAD(+)] to synthesize sn-glycerol 3-phosphate. Second, the mitochondrial outer membrane enzyme glycerol-3-phosphate acyltransferase esterifies an acyl-group to the sn-1 position of sn-glycerol 3-phosphate to form 1-acyl-sn-glycerol 3-phosphate (lysophosphatidic acid or LPA). The next three steps are localized to the endoplasmic reticulum membrane. The enzyme 1-acyl-sn-glycerol-3-phosphate acyltransferase converts LPA into phosphatidic acid (1,2-diacyl-sn-glycerol 3-phosphate) by esterifying an acyl-group to the sn-2 position of the glycerol backbone. Next, magnesium-dependent phosphatidate phosphatase catalyzes the conversion of phosphatidic acid into diacylglycerol. Last, the enzyme diacylglycerol O-acyltransferase synthesizes triacylglycerol from diacylglycerol and a fatty acyl-CoA.

Steps:
1. NADH + Dihydroxyacetone phosphate + Hydrogen Ion => NAD + Glycerol 3-phosphate; catalysed by Glycerol-3-phosphate dehydrogenase [NAD(+)], cytoplasmic (Gpd1l)
2. Myristoleoyl-CoA + Glycerol 3-phosphate => Coenzyme A + LPA(14:1(9Z)/0:0); catalysed by Glycerol-3-phosphate acyltransferase 2, mitochondrial (Gpat2)
3. Transport: LPA(14:1(9Z)/0:0) [Mitochondrial Outer Membrane] => LPA(14:1(9Z)/0:0) [Endoplasmic Reticulum Membrane]
4. Eicosapentaenoyl-CoA + LPA(14:1(9Z)/0:0) => Coenzyme A + PA(14:1(9Z)/20:5(5Z,8Z,11Z,14Z,17Z)); catalysed by 1-acylglycerol-3-phosphate O-acyltransferase 1
5. PA(14:1(9Z)/20:5(5Z,8Z,11Z,14Z,17Z)) + Water => Phosphate + DG(14:1(9Z)/20:5(5Z,8Z,11Z,14Z,17Z)/0:0); catalysed by Lipin 2
6. Nervonoyl-CoA + DG(14:1(9Z)/20:5(5Z,8Z,11Z,14Z,17Z)/0:0) => Coenzyme A + TG(14:1(9Z)/20:5(5Z,8Z,11Z,14Z,17Z)/24:1(15Z)); catalysed by Diacylglycerol O-acyltransferase (Dgat1)

Linked pathways:
Glycolysis via Dihydroxyacetone phosphate

Proteins:
Glycerol-3-phosphate dehydrogenase [NAD(+)] (Gpd1l, D3ZAP9); Glycerol-3-phosphate acyltransferase 2, mitochondrial (Gpat2, D3ZI76); 1-acylglycerol-3-phosphate O-acyltransferase 1; Lipin 2; Diacylglycerol O-acyltransferase 1 (Dgat1, Q9ERM3)

Metabolites:
Coenzyme A; DG(14:1(9Z)/20:5(5Z,8Z,11Z,14Z,17Z)/0:0); Dihydroxyacetone phosphate; Eicosapentaenoyl-CoA; Glycerol 3-phosphate; Hydrogen Ion; LPA(14:1(9Z)/0:0); Myristoleoyl-CoA; NAD; NADH; Nervonoyl-CoA; PA(14:1(9Z)/20:5(5Z,8Z,11Z,14Z,17Z)); Phosphate; TG(14:1(9Z)/20:5(5Z,8Z,11Z,14Z,17Z)/24:1(15Z)); Water

Pathway: De Novo Triacylglycerol Biosynthesis TG(14:1(9Z)/20:5(5Z,8Z,11Z,14Z,17Z)/24:1(15Z)) (SMP0088710, PW089729)